One subsystem of Path2Models BMID000000141764, a genome-scale metabolic model of Pelobacter carbinolicus (strain DSM 2380 / Gra Bd 1): 24 reactions and 26 genes.
The model assigns no subsystems; reactions are grouped by the KEGG pathway of their KEGG reaction, so a group may be only a fragment of its pathway. Arrows are two-way because the pipeline did not curate directions.

1. 5-phosphoribosylamine:diphosphate phospho-alpha-D-ribosyltransferase (glutamate-amidating), EC 2.4.2.14
   H2O + L-glutamine zwitterion + 5-phosphoribosyl diphosphate ⇌ diphosphate(3-) + 5-phosphonato-D-ribosylaminium(1-) + L-glutamate  (intracellular)
   Genes: Pcar_1326

2. hydrogen-carbonate:L-glutamine amido-ligase (ADP-forming, carbamate-phosphorylating), EC 6.3.5.5
   H2O + 2 ATP + L-glutamine zwitterion + bicarbonate ⇌ 2 H(+) + carbamoyl phosphate(2-) + 2 ADP + L-glutamate + phosphate  (intracellular)
   Genes: Pcar_1520 or Pcar_1612 or Pcar_1613

3. carbamoyl-phosphate:L-aspartate carbamoyltransferase, EC 2.1.3.2
   H(+) + N-carbamoyl-L-aspartate(2-) + phosphate ⇌ carbamoyl phosphate(2-) + L-aspartate(1-)  (intracellular)
   Genes: Pcar_1615

4. IMP:L-aspartate ligase (GDP-forming), EC 6.3.4.4
   H(+) + IMP(2-) + L-aspartate(1-) + GTP ⇌ 2 H(+) + GDP(2-) + N(6)-(1,2-dicarboxylatoethyl)-AMP(4-) + phosphate  (intracellular)
   Genes: Pcar_0203

5. N6-(1,2-dicarboxyethyl)AMP AMP-lyase (fumarate-forming), EC 4.3.2.2
   AMP + fumarate(2-) ⇌ N(6)-(1,2-dicarboxylatoethyl)-AMP(4-)  (intracellular)
   Genes: Pcar_2646

6. L-Aspartic acid:oxygen oxidoreductase (deaminating), EC 1.4.3.15, 1.4.3.16, 1.4.3.2
   H2O + dioxygen + L-aspartate(1-) ⇌ NH4(+) + hydrogen peroxide + oxaloacetate  (intracellular)
   Genes: Pcar_1322

7. L-Aspartate ammonia-lyase, EC 3.5.1.38, 4.3.1.1
   NH4(+) + fumarate(2-) ⇌ L-aspartate(1-)  (intracellular)
   Genes: Pcar_1630

8. L-Aspartate:2-oxoglutarate aminotransferase, EC 2.6.1.1
   oxaloacetate + L-glutamate ⇌ 2-oxoglutarate + L-aspartate(1-)  (intracellular)
   Genes: Pcar_1888

9. L-Glutamate:NADP+ oxidoreductase (transaminating), EC 1.4.1.13
   H(+) + 2-oxoglutarate + L-glutamine zwitterion + NADPH ⇌ NADP(+) + 2 L-glutamate  (intracellular)
   Genes: Pcar_0752 or Pcar_1482 or Pcar_1483 or Pcar_2295 or Pcar_2599 or Pcar_2944 or Pcar_1237 or Pcar_1831 or Pcar_1888

10. L-glutamate:NAD+ oxidoreductase (transaminating), EC 1.4.1.14
   H(+) + NADH(2-) + 2-oxoglutarate + L-glutamine zwitterion ⇌ NAD(+) + 2 L-glutamate  (intracellular)
   Genes: Pcar_0752 or Pcar_1482 or Pcar_1483 or Pcar_2295 or Pcar_2599 or Pcar_2944 or Pcar_1237 or Pcar_1831 or Pcar_1888

11. L-glutamate:NAD+ oxidoreductase (deaminating), EC 1.4.1.2, 1.4.1.3, 1.4.1.4
   H2O + NAD(+) + L-glutamate ⇌ H(+) + NADH(2-) + NH4(+) + 2-oxoglutarate  (intracellular)
   Genes: Pcar_1831 or Pcar_1237 or Pcar_0752 or Pcar_1482 or Pcar_1483 or Pcar_1888 or Pcar_2295 or Pcar_2599 or Pcar_2944

12. L-Glutamate:NADP+ oxidoreductase (deaminating), EC 1.4.1.13, 1.4.1.2, 1.4.1.3, 1.4.1.4
   H2O + NADP(+) + L-glutamate ⇌ H(+) + NH4(+) + 2-oxoglutarate + NADPH  (intracellular)
   Genes: Pcar_1237 or Pcar_0752 or Pcar_1482 or Pcar_1483 or Pcar_1831 or Pcar_1888 or Pcar_2295 or Pcar_2599 or Pcar_2944

13. L-Alanine:2-oxoglutarate aminotransferase, EC 2.6.1.2
   pyruvate + L-glutamate ⇌ 2-oxoglutarate + L-alanine zwitterion  (intracellular)
   Genes: Pcar_0416 or Pcar_1888

14. L-Alanine:NAD+ oxidoreductase (deaminating), EC 1.4.1.1
   H2O + L-alanine zwitterion + NAD(+) ⇌ H(+) + NADH(2-) + NH4(+) + pyruvate  (intracellular)
   Genes: Pcar_0416

15. Succinate-semialdehyde:NAD+ oxidoreductase, EC 1.2.1.16, 1.2.1.24
   2 H(+) + NADH(2-) + succinate(2-) ⇌ 4-oxobutanoate + H2O + NAD(+)  (intracellular)
   Genes: Pcar_1074

16. Succinate-semialdehyde:NADP+ oxidoreductase, EC 1.2.1.16, 1.2.1.79
   2 H(+) + succinate(2-) + NADPH ⇌ 4-oxobutanoate + H2O + NADP(+)  (intracellular)
   Genes: Pcar_1074

17. L-Glutamate:ammonia ligase (ADP-forming), EC 6.3.1.2
   H(+) + L-glutamine zwitterion + ADP + phosphate ⇌ NH4(+) + ATP + L-glutamate  (intracellular)
   Genes: Pcar_1501

18. L-glutamine:D-fructose-6-phosphate isomerase (deaminating), EC 2.6.1.16
   L-glutamine zwitterion + beta-D-fructofuranose 6-phosphate(2-) ⇌ 2-ammonio-2-deoxy-D-glucopyranose 6-phosphate(1-) + L-glutamate  (intracellular)
   Genes: Pcar_1805 or Pcar_2933 or Pcar_0631

19. L-Glutamine amidohydrolase, EC 1.4.1.13, 1.4.7.1, 3.5.1.2, 3.5.1.38, 4.3.3.6, 6.3.5.4, 6.3.5.5
   H2O + L-glutamine zwitterion ⇌ NH4(+) + L-glutamate  (intracellular)
   Genes: Pcar_1501

20. L-aspartate:L-glutamine amido-ligase (AMP-forming), EC 6.3.5.4
   H2O + ATP + L-glutamine zwitterion + L-aspartate(1-) ⇌ H(+) + diphosphate(3-) + AMP + L-asparagine zwitterion + L-glutamate  (intracellular)
   Genes: Pcar_0752 or Pcar_1482 or Pcar_1483 or Pcar_2295 or Pcar_2599 or Pcar_2944

21. L-Citrulline:L-aspartate ligase (AMP-forming), EC 6.3.4.5
   H(+) + diphosphate(3-) + AMP + (N(omega)-L-arginino)succinate(1-) ⇌ L-citrulline zwitterion + ATP + L-aspartate(1-)  (intracellular)
   Genes: Pcar_2417

22. L-alanine:oxaloacetate aminotransferase, EC 2.6.1.12
   pyruvate + L-aspartate(1-) ⇌ L-alanine zwitterion + oxaloacetate  (intracellular)
   Genes: Pcar_0416

23. L-Alanine:glyoxylate aminotransferase, EC 2.6.1.44
   pyruvate + glycine ⇌ L-alanine zwitterion + glyoxylate  (intracellular)
   Genes: Pcar_0416

24. 2-(Nomega-L-arginino)succinate arginine-lyase (fumarate-forming), EC 4.3.2.1
   L-argininium(1+) + fumarate(2-) ⇌ (N(omega)-L-arginino)succinate(1-)  (intracellular)
   Genes: Pcar_2418

Genes: Pcar_1326, Pcar_2646, Pcar_0203, Pcar_1520, Pcar_1612, Pcar_1613, Pcar_1615, Pcar_1322, Pcar_1888, Pcar_2417, Pcar_1630, Pcar_2418, Pcar_0416, Pcar_1074, Pcar_0752, Pcar_1482, Pcar_1483, Pcar_2295, Pcar_2599, Pcar_2944, Pcar_1237, Pcar_1831, Pcar_1501, Pcar_1805, Pcar_2933, Pcar_0631

Subsystem: Alanine, aspartate and glutamate metabolism